Sulfur metabolism in Escherichia coli O6:K15:H31 (strain 536 / UPEC)
Subsystem of Path2Models BMID000000141839, a genome-scale metabolic model of Escherichia coli O6:K15:H31 (strain 536 / UPEC). It holds 17 reactions and 30 genes.
The model assigns no subsystems; reactions are grouped by the KEGG pathway of their KEGG reaction, so a group may be only a fragment of its pathway. Arrows are two-way because the pipeline did not curate directions.

1. O3-acetyl-L-serine:hydrogen-sulfide 2-amino-2-carboxyethyltransferase, EC 2.5.1.47, 2.5.1.49, 2.5.1.65, 4.2.99.8
   acetate + L-cysteine zwitterion <=> O-acetyl-L-serine zwitterion + hydrogen sulfide  (intracellular)
   Genes: ECP_2438 or ECP_2444 or MetaCyc_GIY5_2452_MONOMER or MetaCyc_GIY5_2458_MONOMER
   KEGG R00897

2. acetyl-CoA:L-serine O-acetyltransferase, EC 2.3.1.30
   CoA + O-acetyl-L-serine zwitterion <=> acetyl-CoA(4-) + L-serine  (intracellular)
   Genes: ECP_3708 or MetaCyc_GIY5_3737_MONOMER
   KEGG R00586

3. O4-succinyl-L-homoserine:hydrogen sulfide S-(3-amino-3-carboxypropyl)transferase, EC 2.5.1.-, 2.5.1.48, 4.2.99.9
   O-succinyl-L-homoserinate(1-) + hydrogen sulfide <=> homocysteine zwitterion + succinate(2-)  (intracellular)
   Genes: ECP_4148
   KEGG R01288

4. Taurine, 2-oxoglutarate:O2 oxidoreductase (sulfite-forming), EC 1.14.11.17
   CO(2) + ammonioacetaldehyde + succinate(2-) + HSO(3)(-) <=> 2-oxoglutarate + taurine + dioxygen  (intracellular)
   Genes: ECP_0431 or MetaCyc_GIY5_432_MONOMER
   KEGG R05320

5. alkanesulfonate, reduced-FMN:oxygen oxidoreductase, EC 1.14.14.5
   2 H(+) + H2O + aldehyde + flavin mononucleotide + HSO(3)(-) <=> FMNH2 + dioxygen + an alkanesulfonate  (intracellular)
   Genes: MetaCyc_GIY5_952_MONOMER
   KEGG R07210

6. hydrogen-sulfide:NADP+ oxidoreductase, EC 1.8.1.2, 1.8.2.2
   3 H2O + 3 NADP(+) + hydrogen sulfide <=> 3 H(+) + 3 NADPH + HSO(3)(-)  (intracellular)
   Genes: ECP_2737 or ECP_2738 or MetaCyc_GIY5_2759_MONOMER or MetaCyc_GIY5_2760_MONOMER
   KEGG R00858

7. adenosine 3',5'-bisphosphate,sulfite:oxidized-thioredoxin oxidoreductase (3'-phosphoadenosine-5'-phosphosulfate -forming), EC 1.8.4.8
   H(+) + thioredoxin disulfide + adenosine 3',5'-bisphosphate + HSO(3)(-) <=> thioredoxin + 3'-phosphoadenosine-5'-phosphosulfate  (intracellular)
   Genes: ECP_2736 or MetaCyc_GIY5_2009_MONOMER or MetaCyc_GIY5_3860_MONOMER or MetaCyc_GIY5_2758_MONOMER
   KEGG R02021

8. ATP:adenylylsulfate 3'-phosphotransferase, EC 2.7.1.25
   H(+) + 3'-phosphoadenosine-5'-phosphosulfate + ADP <=> adenosine 5'-phosphosulfate + ATP  (intracellular)
   Genes: ECP_2732 or ECP_4468 or MetaCyc_GIY5_2754_MONOMER
   KEGG R00509

9. ATP:sulfate adenylyltransferase, EC 2.7.7.4
   H(+) + ATP + sulfate <=> diphosphate(3-) + adenosine 5'-phosphosulfate  (intracellular)
   Genes: ECP_2733 or ECP_2734 or MetaCyc_GIY5_2755_MONOMER or MetaCyc_GIY5_2756_MONOMER
   KEGG R00529

10. 3'-Phospho-5'-adenylyl sulfate 3'-phosphohydrolase, EC 3.1.3.7
   H2O + 3'-phosphoadenosine-5'-phosphosulfate <=> adenosine 5'-phosphosulfate + phosphate  (intracellular)
   Genes: ECP_4468 or ECP_2732
   KEGG R00508

11. ADP:sulfate adenylyltransferase, EC 2.7.7.5
   H(+) + sulfate + ADP <=> adenosine 5'-phosphosulfate + phosphate  (intracellular)
   Genes: ECP_2733 or ECP_2734
   KEGG R00530

12. Adenylylsulfate sulfohydrolase, EC 3.6.2.1
   H2O + adenosine 5'-phosphosulfate <=> 2 H(+) + AMP + sulfate  (intracellular)
   Genes: ECP_2733 or ECP_2734
   KEGG R00531

13. Hydrogen-sulfide:ferredoxin oxidoreductase, EC 1.8.7.1
   8 H(+) + 3 reduced ferredoxin + HSO(3)(-) <=> 3 oxidized ferredoxin + 3 H2O + hydrogen sulfide  (intracellular)
   Genes: ECP_2737 or ECP_2738
   KEGG R00859

14. hydrogen-sulfide:acceptor oxidoreductase, EC 1.8.99.1
   3 H2O + hydrogen sulfide + an oxidized electron acceptor <=> 6 H(+) + AH2 + HSO(3)(-)  (intracellular)
   Genes: ECP_2737 or ECP_2738
   KEGG R00861

15. Trithionate: (acceptor) oxidoreductase, EC 1.8.99.3
   (O(3)S.S.SO(3))(2-) + H2O + 2 H2O + an oxidized electron acceptor <=> AH2 + 3 HSO(3)(-)  (intracellular)
   Genes: MetaCyc_GIY5_980_MONOMER
   KEGG R00295

16. thiosulfate:cyanide sulfurtranserase, EC 2.8.1.1
   H(+) + hydrogen cyanide + trioxidosulfanidosulfate(1-) <=> H(+) + isothiocyanic acid + HSO(3)(-)  (intracellular)
   Genes: MetaCyc_GIY5_1369_MONOMER or MetaCyc_GIY5_1710_MONOMER or MetaCyc_GIY5_3540_MONOMER
   KEGG R01931

17. Succinyl-CoA:L-homoserine O-succinyltransferase, EC 2.3.1.46
   CoA + O-succinyl-L-homoserinate(1-) <=> L-homoserine zwitterion + succinyl-CoA(5-)  (intracellular)
   Genes: ECP_4223
   KEGG R01777

Genes: ECP_2733, ECP_2734, MetaCyc_GIY5_2755_MONOMER, MetaCyc_GIY5_2756_MONOMER, ECP_2732, ECP_4468, MetaCyc_GIY5_2754_MONOMER, ECP_4148, ECP_2438, ECP_2444, MetaCyc_GIY5_2452_MONOMER, MetaCyc_GIY5_2458_MONOMER, ECP_3708, MetaCyc_GIY5_3737_MONOMER, ECP_4223, ECP_0431, MetaCyc_GIY5_432_MONOMER, ECP_2736, MetaCyc_GIY5_2009_MONOMER, MetaCyc_GIY5_3860_MONOMER, MetaCyc_GIY5_2758_MONOMER, ECP_2737, ECP_2738, MetaCyc_GIY5_2759_MONOMER, MetaCyc_GIY5_2760_MONOMER, MetaCyc_GIY5_1369_MONOMER, MetaCyc_GIY5_1710_MONOMER, MetaCyc_GIY5_3540_MONOMER, MetaCyc_GIY5_980_MONOMER, MetaCyc_GIY5_952_MONOMER